Glycerolipid metabolism in Streptococcus sobrinus
Subsystem of 1310.8 (emmamglass/Bacterial_Pathogens_GENRE_Database), a genome-scale metabolic model of Streptococcus sobrinus. It holds 10 reactions and 14 genes.
The model file names no subsystems; reactions are grouped by the subsystem or pathway that their identifiers have in BiGG, VMH, KEGG or MetaCyc, so a group may be only a fragment of its pathway.
Gene identifiers with a prefix, such as nfn:NFRAN_2037, appear to be sequence matches in KEGG and can belong to other species.

reaction | equation | compartment | EC | gene rule | PMID
rxn15315_c: Triacylglycerol acylhydrolase | Triglyceride + H2O <=> 1,2-Diacyl-sn-glycerol + Fatty acid + H+ | cytosol | 3.1.1.3 | nfn:NFRAN_2037 | -
rxn06850_c: Phosphatidylglycerol:Membrane-Derived-Oligosaccharide-D-Glucose Glycerophosphotransferase | Diglucosyl-diacylglycerol + Phosphatidylglycerol <=> Glycerophosphoglycoglycerolipid + 1,2-Diacyl-sn-glycerol | cytosol | 2.7.8.20 | orn:DV701_17895 or ssob:DK181_04490 | -
rxn15536_c: Diacylglycerol Acylhydrolase | 1,2-Diacyl-sn-glycerol + H2O <=> Glyceride + Carboxylic acid + H+ | cytosol | 3.1.1.3, 3.1.1.79 | nfn:NFRAN_2037 | -
rxn06219_c: UDPglucose:1,2-diacylglycerol 3-D-glucosyltransferase | UDP-glucose + 1,2-Diacyl-sn-glycerol <=> Glcbeta1->3acyl2Gro + UDP | cytosol | 2.4.1.157, 2.4.1.336 | mpz:Marpi_0366 | -
rxn06145_c: Acyl-Coa:1,2-Diacyl-Sn-Glycerol O-Acyltransferase | CoA + Triglyceride <=> 1,2-Diacyl-sn-glycerol + Acyl-CoA | cytosol | 2.3.1.20 | rhb:NY08_4045 | -
rxn06139_c: ATP:1,2-diacylglycerol 3-phosphotransferase | ATP + 1,2-Diacyl-sn-glycerol <=> ADP + H+ + 1,2-diacyl-sn-glycerol 3-phosphate | cytosol | 2.7.1.107 | vte:BHY08_08695 or ssob:DK181_04320 or apr:Apre_0330 | -
rxn06140_c: Acyl-Coa:1-Acyl-Sn-Glycerol-3-Phosphate 2-O-Acyltransferase | CoA + 2 H+ + 1,2-diacyl-sn-glycerol 3-phosphate <=> 1-Acyl-sn-glycerol 3-phosphate + Acyl-CoA | cytosol | 2.3.1.51 | ssob:DK181_07665 | -
rxn05901_c: acyl-CoA:sn-glycerol-3-phosphate 1-O-acyltransferase | Acyl-CoA + H+ + Glycerol-3-phosphate <=> 1-Acyl-sn-glycerol 3-phosphate + CoA | cytosol | 2.3.1.15 | ssob:DK181_00225 or ssob:DK181_03980 | -
rxn00762_c: Glycerol:Nad+ 2-Oxidoreductase | NAD + Glycerol <=> NADH + H+ + Glycerone | cytosol | 1.1.1.6 | nmk:CHR53_16625 or ssob:DK181_03555 | -
rxn32139_c: D-Glyceraldehyde:Nad+ Oxidoreductase | H2O + NAD + D-Glyceraldehyde => NADH + 2 H+ + Glycerate | cytosol | 1.2.1.3 | sld:T261_0279 | -